Lysine biosynthesis in Lacticaseibacillus rhamnosus
Subsystem of Lactobacillus rhamnosus LMS2-1 (Tjmoutinho/Lactobacillus), a genome-scale metabolic model of Lacticaseibacillus rhamnosus. It holds 8 reactions and 6 genes.
The model file names no subsystems; reactions are grouped by the subsystem or pathway that their identifiers have in BiGG, VMH, KEGG or MetaCyc, so a group may be only a fragment of its pathway.

1. Acetyl-L,L-diaminopimelate aminotransferase, EC 2.6.1.-
   2-Oxoglutarate + N-acetyl-LL-2,6-diaminopimelate <=> L-Glutamate + L-2-Acetamido-6-oxopimelate  (cytosol)
   Genes: 525361_._3_._peg_._2283 or 525361_._3_._peg_._2915

2. Acetyl-CoA:L-2,3,4,5-tetrahydrodipicolinate N2-acetyltransferase, EC 2.3.1.89
   H2O + Acetyl-CoA + tetrahydrodipicolinate <=> CoA + L-2-Acetamido-6-oxopimelate  (cytosol)
   Genes: 525361_._3_._peg_._1562

3. N6-Acetyl-LL-2,6-diaminoheptanedioate amidohydrolase, EC 3.5.1.47
   H2O + N-acetyl-LL-2,6-diaminopimelate <=> Acetate + LL-2,6-Diaminopimelate  (cytosol)
   Genes: 525361_._3_._peg_._1563

4. LL-2,6-Diaminoheptanedioate 2-epimerase, EC 5.1.1.7
   LL-2,6-Diaminopimelate <=> meso-2,6-Diaminopimelate  (cytosol)
   Genes: 525361_._3_._peg_._1558

5. meso-2,6-diaminoheptanedioate carboxy-lyase (L-lysine-forming), EC 4.1.1.20
   H+ + meso-2,6-Diaminopimelate <=> CO2 + L-Lysine  (cytosol)
   Genes: 525361_._3_._peg_._1561

6. UDP-N-acetylmuramoyl-L-alanyl-D-glutamate:(L)-meso-2,6-diaminoheptanedioate gamma-ligase (ADP-forming), EC 6.3.2.13
   ATP + meso-2,6-Diaminopimelate + UDP-N-acetylmuramoyl-L-alanyl-D-glutamate => ADP + Phosphate + H+ + UDP-N-acetylmuramoyl-L-alanyl-D-gamma-glutamyl-meso-2-6-diaminopimelate  (cytosol)

7. UDP-N-acetylmuramoyl-L-alanyl-D-glutamyl-meso-2,6-diaminoheptanedioate:D-alanyl-D-alanine ligase(ADP-forming), EC 6.3.2.10, 6.3.2.15
   ATP + Ala-Ala + UDP-N-acetylmuramoyl-L-alanyl-D-gamma-glutamyl-meso-2-6-diaminopimelate => ADP + Phosphate + H+ + UDP-N-acetylmuramoyl-L-alanyl-D-glutamyl-6-carboxy-L-lysyl-D-alanyl- D-alanine  (cytosol)

8. rxn03012, EC 3.5.99.-
   L-2-Amino-6-oxopimelate => H2O + H+ + tetrahydrodipicolinate  (cytosol)